Transport, Outer Membrane in an organism or community that the file does not name
Subsystem of SRR9275515.asm1 (Gibbons-Lab/2021_microbiome_course_data), a genome-scale metabolic model of an organism or community that the file does not name. It holds 20 reactions.
The model file names no subsystems; reactions are grouped by the subsystem or pathway that their identifiers have in BiGG, VMH, KEGG or MetaCyc, so a group may be only a fragment of its pathway.

1. 1,4-alpha-D-glucan transport via diffusion (extracellular to periplasm) irreversible, EC 2.4.1.161
   1,4-alpha-D-glucan [extracellular space] → 1,4-alpha-D-glucan [periplasm]
   MetaNetX MNXR94694

2. 2 5 diketo D gluconate transport via diffusion  extracellular to periplasm
   2,5-diketo-D-gluconate [extracellular space] ⇌ 2,5-diketo-D-gluconate [periplasm]

3. Ketogluconate transport via diffusion  extracellular to periplasm
   2-Dehydro-D-gluconate [extracellular space] ⇌ 2-Dehydro-D-gluconate [periplasm]
   MetaNetX MNXR94791

4. Protocatechuate outher membrane transport
   3,4-Dihydroxybenzoate [extracellular space] ⇌ 3,4-Dihydroxybenzoate [periplasm]
   MetaNetX MNXR94985

5. 4-Hydroxybenzoate transport (extracellular)
   4-Hydroxybenzoate [extracellular space] ⇌ 4-Hydroxybenzoate [periplasm]
   MetaNetX MNXR95013

6. Benzyl alcohol transport via diffusion (extraorganism to periplasm)
   Benzyl alcohol [periplasm] ⇌ Benzyl alcohol [extracellular space]
   MetaNetX MNXR96361

7. L Carnosine transport via diffusion  extracellular to periplasm
   L-Carnosine [extracellular space] ⇌ L-Carnosine [periplasm]

8. Cellulose export system
   Cellulose (n=4 repeating units) [periplasm] → Cellulose (n=4 repeating units) [extracellular space]

9. Co transport via diffusion (extracellular to periplasm)
   Carbon monoxide [extracellular space] ⇌ Carbon monoxide [periplasm]
   Genes: none (spontaneous)
   MetaNetX MNXR96863

10. Creatine transport via diffusion  extracellular to periplasm
   Creatine cytosol [extracellular space] ⇌ Creatine cytosol [periplasm]

11. Ferric-dicitrate transport via ton system (extracellular)
   Fe(III)dicitrate [extracellular space] + H+ [periplasm] → Fe(III)dicitrate [periplasm] + H+ [cytosol]
   MetaNetX MNXR99509

12. Fe-enterobactin transport via ton system (extracellular)
   Fe-enterobactin [extracellular space] + H+ [periplasm] → Fe-enterobactin [periplasm] + H+ [cytosol]
   MetaNetX MNXR99549

13. Glutarate transport via diffusion  extracellular to periplasm
   Glutarate [extracellular space] ⇌ Glutarate [periplasm]

14. MaltoseMaltotriose transport via diffusion (extracellular to periplasm) irreversible
   Maltose [extracellular space] → Maltose [periplasm]
   Rhea 33171, 33172; MetaNetX MNXR101364

15. Phenylethanol transport difusion
   Phenylethyl alcohol [extracellular space] ⇌ Phenylethyl alcohol [periplasm]

16. R 3 Hydroxy acid transport diffusion C101  extracellular to periplasm
   3 Hydroxy 4Z decenic acid [periplasm] ⇌ 3 Hydroxy 4Z decenic acid [extracellular space]

17. R 3 Hydroxy acid transport diffusion C80  extracellular to periplasm
   3 hydroxyoctanoic acid [periplasm] ⇌ 3 hydroxyoctanoic acid [extracellular space]

18. Salmochelin S4 Fe III transport via ton system extracellular
   H+ [periplasm] + Salmochelin-S4-Fe-III [extracellular space] → H+ [cytosol] + Salmochelin-S4-Fe-III [periplasm]
   MetaNetX MNXR104258

19. Trinitrotoluene transport via diffusion  extracellular to periplasm  irreversible
   2 4 6 Trinitrotoluene [extracellular space] → 2 4 6 Trinitrotoluene [periplasm]

20. Uridine transport via diffusion (extracellular to periplasm)
   Uridine [extracellular space] ⇌ Uridine [periplasm]
   MetaNetX MNXR105165